Lactobacillus plantarum strain HFC8 (Tjmoutinho/Lactobacillus): superpathway of chorismate metabolism
Organism: Lactiplantibacillus plantarum
3 reactions and 3 genes.
The model file names no subsystems; reactions are grouped by the subsystem or pathway that their identifiers have in BiGG, VMH, KEGG or MetaCyc, so a group may be only a fragment of its pathway.

1. GTP 7,8-8,9-dihydrolase, EC 3.5.4.16
   H2O + GTP -> Formate + H+ + 7,8-Dihydroneopterin 3'-triphosphate  (cytosol)
   Genes: 1590_._154_._peg_._1604 or (1590_._154_._peg_._1632 or 1590_._154_._peg_._3212)

2. 1,4-dihydroxy-2-naphthoate octaprenyltransferase, EC 2.5.1.74
   1-4-Dihydroxy-2-naphthoate + Farnesylfarnesylgeraniol -> CO2 + PPi + 2-Demethylmenaquinol 8  (cytosol)

3. S-adenosylmethione:2-demthylmenaquinole methyltransferase (menaquinone 8), EC 2.1.1.163
   S-Adenosyl-L-methionine + 2-Demethylmenaquinol 8 -> S-Adenosyl-homocysteine + H+ + Menaquinol 8  (cytosol)

Genes: 1590_._154_._peg_._1604, 1590_._154_._peg_._1632, 1590_._154_._peg_._3212